L-rhamnose degradation II in an organism or community that the file does not name
Subsystem of GCA_040096145.1 (dienerlab/2026_strain_course), a genome-scale metabolic model of an organism or community that the file does not name. It holds 3 reactions and 12 genes.

1. Pyruvaldehyde:NAD+ oxidoreductase, EC 1.2.1.22
   H2O + NAD + 2-Oxopropanal -> 2 H+ + Pyruvate + NADH  (cytosol)
   Genes: JBBMFH010000007_1_132 or JBBMFH010000012_1_32 or JBBMFH010000012_1_91 or JBBMFH010000016_1_84 or JBBMFH010000017_1_39 or JBBMFH010000024_1_24 or JBBMFH010000029_1_24 or JBBMFH010000029_1_8 or JBBMFH010000035_1_39 or JBBMFH010000042_1_10
   KEGG R00203; MetaNetX MNXR106430

2. rxn01619, EC 4.1.2.53
   2-Dehydro-3-deoxy-L-rhamnonate <-> Pyruvate + L-Lactaldehyde  (cytosol)
   Genes: JBBMFH010000007_1_22 or JBBMFH010000029_1_20
   KEGG R02261; MetaNetX MNXR107415

3. (S)-lactaldehyde:NAD+ oxidoreductase, EC 1.2.1.21
   H2O + NAD + L-Lactaldehyde -> 2 H+ + NADH + L-Lactate  (cytosol)
   Genes: JBBMFH010000007_1_132 or JBBMFH010000012_1_32 or JBBMFH010000012_1_91 or JBBMFH010000016_1_84 or JBBMFH010000017_1_39 or JBBMFH010000024_1_24 or JBBMFH010000029_1_24 or JBBMFH010000029_1_8 or JBBMFH010000035_1_39 or JBBMFH010000042_1_10
   KEGG R01446; MetaNetX MNXR101018